Galactose metabolism in an organism or community that the file does not name
Subsystem of SRR9220450.asm1 (Gibbons-Lab/2021_microbiome_course_data), a genome-scale metabolic model of an organism or community that the file does not name. It holds 4 reactions and 3 genes.
The model file names no subsystems; reactions are grouped by the subsystem or pathway that their identifiers have in BiGG, VMH, KEGG or MetaCyc, so a group may be only a fragment of its pathway.

reaction | equation | compartment | EC | gene rule | PMID
Galactose-6-phosphate isomerase | D-Galactose 6-phosphate <=> D-Tagatose 6-phosphate | cytosol | - | k141_109_87 | -
CT6PT | CTP + D-Tagatose 6-phosphate => CDP + H+ + D-Tagatose 1,6-biphosphate | cytosol | - | k141_71_47 | -
UT6PT | D-Tagatose 6-phosphate + UTP => H+ + D-Tagatose 1,6-biphosphate + UDP | cytosol | - | k141_71_47 | -
Galactose 1 phosphate uridylyltransferase | Alpha-D-Galactose 1-phosphate + H+ + UTP <=> Diphosphate + UDPgalactose | cytosol | 2.7.7.10, 2.7.7.64 | k141_41_158 | -